# Cardiolipin Biosynthesis CL(20:5(5Z,8Z,11Z,14Z,17Z)/18:0/20:5(5Z,8Z,11Z,14Z,17Z)/20:5(5Z,8Z,11Z,14Z,17Z)) (SMP0319176)

Organism: Mus musculus
Category: Metabolite Pathway / Metabolic

## Summary
Cardiolipin (CL) is an important component of the inner mitochondrial membrane where it constitutes about 20% of the total lipid composition. It is essential for the optimal function of numerous enzymes that are involved in mitochondrial energy metabolism (Wikipedia). Cardiolipin biosynthesis occurs mainly in the mitochondria, but there also exists an alternative synthesis route for CDP-diacylglycerol that takes place in the endoplasmic reticulum. This second route may supplement this pathway. All membrane-localized enzymes are coloured dark green in the image. First, dihydroxyacetone phosphate (or glycerone phosphate) from glycolysis is used by the cytosolic enzyme glycerol-3-phosphate dehydrogenase [NAD(+)] to synthesize sn-glycerol 3-phosphate. Second, the mitochondrial outer membrane enzyme glycerol-3-phosphate acyltransferase esterifies an acyl-group to the sn-1 position of sn-glycerol 3-phosphate to form 1-acyl-sn-glycerol 3-phosphate (lysophosphatidic acid or LPA). Third, the enzyme 1-acyl-sn-glycerol-3-phosphate acyltransferase converts LPA into phosphatidic acid (PA or 1,2-diacyl-sn-glycerol 3-phosphate) by esterifying an acyl-group to the sn-2 position of the glycerol backbone. PA is then transferred to the inner mitochondrial membrane to continue cardiolipin synthesis. Fourth, magnesium-dependent phosphatidate cytidylyltransferase catalyzes the conversion of PA into CDP-diacylglycerol. Fifth, CDP-diacylglycerol--glycerol-3-phosphate 3-phosphatidyltransferase synthesizes phosphatidylglycerophosphate (PGP). Sixth, phosphatidylglycerophosphatase and protein-tyrosine phosphatase dephosphorylates PGP to form phosphatidylglycerol (PG). Last, cardiolipin synthase catalyzes the synthesis of cardiolipin by transferring a phosphatidyl group from a second CDP-diacylglycerol to PG. It requires a divalent metal cation cofactor.

## Reactions among these elements
1. Dihydroxyacetone phosphate + NADH => Glycerol 3-phosphate + NAD; catalyst: Glycerol-3-phosphate dehydrogenase [NAD(+)], cytoplasmic (Gpd1)
2. Eicosapentaenoyl-CoA + Glycerol 3-phosphate => Coenzyme A + LysoPA(20:5(5Z,8Z,11Z,14Z,17Z)/0:0); catalyst: Glycerol-3-phosphate acyltransferase (Gpam)

## Proteins
Glycerol-3-phosphate dehydrogenase [NAD(+)], cytoplasmic (Gpd1, P13707); Glycerol-3-phosphate dehydrogenase [NAD(+)], cytoplasmic (Gpd1, Q5DTS5); 1-Acyl-sn-glycerol-3-phosphate acyltransferase epsilon (Agpat5, Q9D1E8); 1-acyl-sn-glycerol-3-phosphate acyltransferase epsilon (Agpat5, Q8CGN6); Phosphatidate cytidylyltransferase 2 (Cds2, Q99L43); Phosphatidate cytidylyltransferase 2 (Cds2, Q6NSU1); CDP-diacylglycerol--glycerol-3-phosphate 3-phosphatidyltransferase, mitochondrial (Pgs1, Q8BHF7); CDP-diacylglycerol--glycerol-3-phosphate 3-phosphatidyltransferase, mitochondrial (Pgs1, Q8R4R7); Phosphatidylglycerophosphatase and protein-tyrosine phosphatase 1 (Ptpmt1, Q66GT5); Phosphatidylglycerophosphatase and protein-tyrosine phosphatase 1 (Ptpmt1, Q9D622); Glycerol-3-phosphate acyltransferase; Cardiolipin synthase

## Genes in the diagram
Gpam, Crls1

## Metabolites
CDP-DG(20:5(5Z,8Z,11Z,14Z,17Z)/20:5(5Z,8Z,11Z,14Z,17Z)); Coenzyme A; Cytidine monophosphate; Cytidine triphosphate; Dihydroxyacetone phosphate; Eicosapentaenoyl-CoA; Glycerol 3-phosphate; Hydrogen Ion; LysoPA(20:5(5Z,8Z,11Z,14Z,17Z)/0:0); NAD; NADH; PA(20:5(5Z,8Z,11Z,14Z,17Z)/18:0); PG(16:0/16:0); Phosphate; Pyrophosphate; Stearoyl-CoA; Water

## References
PMID 3027100, PMID 3755721, PMID 3015943, PMID 1721057, PMID 16682971, PMID 16141072